Glycerophospholipid metabolism - Escherichia coli O152:H28 SE11 (commensal)
KEGG pathway ecy00564
Organism: Escherichia coli O152:H28 SE11 (commensal) (Prokaryotes > Bacteria > Enterobacteria > Escherichia)
Projected from a reference pathway through KEGG orthologs, so not all of it need apply to this organism.
Class: Metabolism > Lipid metabolism

Phosphatidylethanolamine (PE) biosynthesis, PA => PS => PE (module M00093, complete in this genome):
1. Phosphatidate => CDP-diacylglycerol. CTP + Phosphatidate <=> Diphosphate + CDP-diacylglycerol (R01799, EC 2.7.7.41). Catalysed by phosphatidate cytidylyltransferase: ECSE_0174, ECSE_1489.
2. CDP-diacylglycerol => Phosphatidylserine. CDP-diacylglycerol + L-Serine <=> CMP + Phosphatidylserine (R01800, EC 2.7.8.8). Catalysed by CDP-diacylglycerol---serine O-phosphatidyltransferase: ECSE_2874.
3. Phosphatidylserine => Phosphatidylethanolamine. Phosphatidylserine <=> Phosphatidylethanolamine + CO2 (R02055, EC 4.1.1.65). Catalysed by phosphatidylserine decarboxylase: ECSE_4460.

Further reactions:
- 1,2-Diacyl-sn-glycerol => Phosphatidate. ATP + 1,2-Diacyl-sn-glycerol <=> ADP + Phosphatidate (R02240, EC 2.7.1.107). Catalysed by diacylglycerol kinase (ATP): ECSE_4334.
- Phosphatidylcholine => 1-Acyl-sn-glycero-3-phosphocholine. Phosphatidylcholine + H2O <=> 1-Acyl-sn-glycero-3-phosphocholine + Fatty acid (R01315, EC 3.1.1.4). Catalysed by phospholipase A1/A2: ECSE_4109.
- Phosphatidylcholine => 2-Acyl-sn-glycero-3-phosphocholine. Phosphatidylcholine + H2O <=> 2-Acyl-sn-glycero-3-phosphocholine + Fatty acid (R01316, EC 3.1.1.32). Catalysed by phospholipase A1/A2: ECSE_4109.
- sn-Glycero-3-phosphocholine => sn-Glycerol 3-phosphate + Choline. sn-Glycero-3-phosphocholine + H2O <=> Choline + sn-Glycerol 3-phosphate (R01030, EC 3.1.4.46). Catalysed by glycerophosphoryl diester phosphodiesterase: ECSE_3715, ECSE_2500.
- sn-Glycerol 3-phosphate <=> Glycerone phosphate. sn-Glycerol 3-phosphate + NAD+ <=> Glycerone phosphate + NADH + H+ (R00842, EC 1.1.1.94). Catalysed by glycerol-3-phosphate dehydrogenase (NAD(P)+): ECSE_3890.
- 1-Acyl-sn-glycerol 3-phosphate => Phosphatidate. Phosphatidate + CoA <=> 1-Acyl-sn-glycerol 3-phosphate + Acyl-CoA (R02241, EC 2.3.1.51). Catalysed by 1-acyl-sn-glycerol-3-phosphate acyltransferase: ECSE_3301.
- sn-Glycerol 3-phosphate <=> Glycerone phosphate. sn-Glycerol 3-phosphate + NADP+ <=> Glycerone phosphate + NADPH + H+ (R00844, EC 1.1.1.94). Catalysed by glycerol-3-phosphate dehydrogenase (NAD(P)+): ECSE_3890.
- sn-Glycerol 3-phosphate <=> Glycerone phosphate. sn-Glycerol 3-phosphate + FAD <=> Glycerone phosphate + FADH2 (R00848, EC 1.1.5.3). Catalysed by glycerol-3-phosphate dehydrogenase: ECSE_3692, ECSE_2503; glycerol-3-phosphate dehydrogenase subunit B: ECSE_2504; glycerol-3-phosphate dehydrogenase subunit C: ECSE_2505.
- sn-Glycerol 3-phosphate => 1-Acyl-sn-glycerol 3-phosphate. sn-Glycerol 3-phosphate + Acyl-CoA <=> 1-Acyl-sn-glycerol 3-phosphate + CoA (R00851, EC 2.3.1.15). Catalysed by glycerol-3-phosphate O-acyltransferase: ECSE_4333.
- sn-Glycerol 3-phosphate => 1-Acyl-sn-glycerol 3-phosphate. Acyl phosphate + sn-Glycerol 3-phosphate <=> 1-Acyl-sn-glycerol 3-phosphate + Orthophosphate (R12241, EC 2.3.1.275). Catalysed by acyl phosphate:glycerol-3-phosphate acyltransferase: ECSE_3339.
- Phosphatidylserine => 2-Acyl-sn-glycero-3-phosphoserine. Phosphatidylserine + H2O <=> 2-Acyl-sn-glycero-3-phosphoserine + Fatty acid (R04034, EC 3.1.1.32). Catalysed by phospholipase A1/A2: ECSE_4109.
- Ethanolamine <=> Acetaldehyde. Ethanolamine <=> Acetaldehyde + Ammonia (R00749, EC 4.3.1.7). Catalysed by ethanolamine ammonia-lyase large subunit: ECSE_2731; ethanolamine ammonia-lyase small subunit: ECSE_2730; ethanolamine utilization protein EutA: ECSE_2732.
- Phosphatidylethanolamine => 1-Acyl-sn-glycero-3-phosphoethanolamine. Phosphatidylethanolamine + H2O <=> 1-Acyl-sn-glycero-3-phosphoethanolamine + Fatty acid (R02053, EC 3.1.1.4). Catalysed by phospholipase A1/A2: ECSE_4109.
- sn-Glycero-3-phosphoethanolamine => Ethanolamine + sn-Glycerol 3-phosphate. sn-Glycero-3-phosphoethanolamine + H2O <=> Ethanolamine + sn-Glycerol 3-phosphate (R01470, EC 3.1.4.46). Catalysed by glycerophosphoryl diester phosphodiesterase: ECSE_3715, ECSE_2500.
- Phosphatidylethanolamine => 2-Acyl-sn-glycero-3-phosphoethanolamine. Phosphatidylethanolamine + H2O <=> 2-Acyl-sn-glycero-3-phosphoethanolamine + Fatty acid (R02054, EC 3.1.1.32). Catalysed by phospholipase A1/A2: ECSE_4109.
- 2-Acyl-sn-glycero-3-phosphoethanolamine => Phosphatidylethanolamine. Acyl-[acyl-carrier protein] + 2-Acyl-sn-glycero-3-phosphoethanolamine <=> Acyl-carrier protein + Phosphatidylethanolamine (R04864, EC 2.3.1.40). Catalysed by acyl-[acyl-carrier-protein]-phospholipid O-acyltransferase / long-chain-fatty-acid--[acyl-carrier-protein] ligase: ECSE_3093.
- CDP-diacylglycerol => Phosphatidate. CDP-diacylglycerol + H2O <=> CMP + Phosphatidate (R01797, EC 3.6.1.26). Catalysed by CDP-diacylglycerol pyrophosphatase: ECSE_4207.
- CDP-diacylglycerol => Phosphatidylglycerophosphate. CDP-diacylglycerol + sn-Glycerol 3-phosphate <=> CMP + Phosphatidylglycerophosphate (R01801, EC 2.7.8.5). Catalysed by CDP-diacylglycerol---glycerol-3-phosphate 3-phosphatidyltransferase: ECSE_2142.
- Phosphatidylglycerophosphate => Phosphatidylglycerol. Phosphatidylglycerophosphate + H2O <=> Phosphatidylglycerol + Orthophosphate (R02029, EC 3.1.3.27). Catalysed by phosphatidylglycerophosphatase A: ECSE_0440; phosphatidylglycerophosphatase B: ECSE_1328; phosphatidylglycerophosphatase C: ECSE_2848.
- Phosphatidylglycerol => Cardiolipin. 2 Phosphatidylglycerol <=> Cardiolipin + Glycerol (R07390, EC 2.7.8.-). Catalysed by cardiolipin synthase A/B: ECSE_1297, ECSE_0844.
- Phosphatidylglycerol => Cardiolipin. Phosphatidylglycerol + Phosphatidylethanolamine <=> Cardiolipin + Ethanolamine (R11062, EC 2.7.8.-). Catalysed by cardiolipin synthase C: ECSE_1109.

Other genes on the map:
- ECSE_4113: lysophospholipase L2 [K01048; EC 3.1.1.5]

Compounds on the reference map, across all species:
Acyl-CoA; L-Serine; Acetaldehyde; sn-Glycerol 3-phosphate; Glycerone phosphate; Choline; Phosphatidylcholine; Ethanolamine; CDP-diacylglycerol; CDP-choline; Phosphatidylglycerol; Ethanolamine phosphate; Phosphatidylethanolamine; Phosphatidate; CDP-glycerol; CDP-ethanolamine; Choline phosphate; sn-Glycerol 1-phosphate; 1,2-Diacyl-sn-glycerol; sn-Glycero-3-phosphocholine; 1-Acyl-sn-glycerol 3-phosphate; 1-Phosphatidyl-D-myo-inositol; N-Methylethanolamine phosphate; sn-Glycero-3-phosphoethanolamine; Phosphatidyl-N-methylethanolamine; Acetylcholine; Phosphatidylserine; Acylglycerone phosphate; 1-Acylglycerophosphoinositol; L-Serine-phosphoethanolamine; Phosphatidylglycerophosphate; 2-Acyl-sn-glycerol 3-phosphate; 1-Acyl-sn-glycero-3-phosphocholine; 2-Acyl-sn-glycero-3-phosphocholine; Phosphatidyl-N-dimethylethanolamine; 1-Acyl-sn-glycero-3-phosphoethanolamine; 3-(O-Geranylgeranyl)-sn-glycerol 1-phosphate; 2,3-Bis-(O-geranylgeranyl)-sn-glycerol 1-phosphate; 2-Acyl-sn-glycero-3-phosphoethanolamine; 2-Acyl-sn-glycero-3-phosphoserine; Aminoacyl-phosphatidylglycerol; Cardiolipin; Triethanolamine; Diethanolamine; Phosphodimethylethanolamine; CDP-2,3-bis-(O-geranylgeranyl)-sn-glycerol; 1-Acyl-sn-glycero-3-phosphoserine; 1-Acyl-sn-glycero-3-phosphoglycerol; Monolysocardiolipin; Diacylglycerylhomoserine; Diacylglyceryl-N,N,N-trimethylhomoserine; 2,3-Bis-(O-geranylgeranyl)-sn-glycero-1-phospho-L-serine; 2,3-Bis-(O-phytanyl)-sn-glycerol 1-phosphate; Heptaprenylglyceryl phosphate; Heptaprenylglycerol; Diacetylheptaprenylglycerol

Modules complete in this genome:
- Phosphatidylethanolamine (PE) biosynthesis, PA => PS => PE (M00093)

Related pathways:
- Glycolysis / Gluconeogenesis; Glycine, serine and threonine metabolism; Glycerolipid metabolism; Inositol phosphate metabolism; Ether lipid metabolism; Pyruvate metabolism
